One subsystem of blankName (saracardoso/Metabolic_Models), a genome-scale metabolic model of Homo sapiens: 4034 reactions and 586 genes (part 15 of 21).

reaction | equation | compartment | EC | gene rule | PMID
Transport of 12 (13)-Epome, FATP | 12(13)-EpOME [cytosol] + ATP [cytosol] + H2O [cytosol] -> ADP [cytosol] + H+ [cytosol] + Pi [cytosol] + 12(13)-EpOME [extracellular] | several | - | - | 9831619, 5555776, 23104810 Closed in the default model.
Transport of 12 (13)-Epome, Diffusion | 12(13)-EpOME [cytosol] <-> 12(13)-EpOME [extracellular] | several | - | - | -
Transport of 6-Oxo-Prostaglandin F1Alpha, Intracellular | 6-oxo-prostaglandin F1alpha [endoplasmic reticulum] <-> 6-oxo-prostaglandin F1alpha [cytosol] | several | - | - | -
Transport of 5Beta-Cholestane-3Alpha, 7Alpha, 12Alpha, 24S, 25-Pentol, Active Transport | ATP [cytosol] + H2O [cytosol] + 5beta-cholestane-3alpha,7alpha,12alpha,24s,25-pentol [cytosol] -> ADP [cytosol] + H+ [cytosol] + Pi [cytosol] + 5beta-cholestane-3alpha,7alpha,12alpha,24s,25-pentol [extracellular] | several | - | ABCB11 or ABCC3 or ABCC11 | - Closed in the default model.
Active Transport of 8-Dehydrocholesterol | ATP [cytosol] + H2O [cytosol] + 8-Dehydrocholesterol [cytosol] -> ADP [cytosol] + H+ [cytosol] + Pi [cytosol] + 8-Dehydrocholesterol [extracellular] | several | - | - | - Closed in the default model.
Transport of 8-Dehydrocholesterol, Diffusion | 8-Dehydrocholesterol [cytosol] -> 8-Dehydrocholesterol [extracellular] | several | - | - | - Closed in the default model.
Transport of Acetyl-Alanine | N-acetyl-L-alanine [cytosol] -> N-acetyl-L-alanine [extracellular] | several | - | - | - Closed in the default model.
Transport of N-Acetyl-L-Asparagine | N-acetyl-L-asparagine [cytosol] -> N-acetyl-L-asparagine [extracellular] | several | - | - | - Closed in the default model.
Transport for Beta-Hydroxy-Beta-Methylbutyrate | beta-hydroxy-beta-methylbutyrate [cytosol] <-> beta-hydroxy-beta-methylbutyrate [extracellular] | several | - | - | -
Transport of 6-Trans-Leukotriene B4, Active Transport | 6-trans-LTB4 [cytosol] + ATP [cytosol] + H2O [cytosol] -> ADP [cytosol] + H+ [cytosol] + Pi [cytosol] + 6-trans-LTB4 [extracellular] | several | - | - | 7966417
Transport of Cis, Cis-11, 14-Eicosadienoyl Coenzyme A, Active Transport | ATP [cytosol] + H2O [cytosol] + Cis,Cis-11,14-Eicosadienoic Acid [cytosol] -> ADP [cytosol] + H+ [cytosol] + Pi [cytosol] + Cis,Cis-11,14-Eicosadienoic Acid [extracellular] | several | - | - | 24653705, 9831619, 5555776, 23104810 Closed in the default model.
Transport of Cis, Cis-11, 14-Eicosadienoyl Coenzyme A, Diffusion | Cis,Cis-11,14-Eicosadienoic Acid [cytosol] <-> Cis,Cis-11,14-Eicosadienoic Acid [extracellular] | several | - | - | -
Transport of Androsterone Sulfate | androsterone sulfate [cytosol] <-> androsterone sulfate [extracellular] | several | - | - | 20649839, 16317684
Transport of 5, 12, 20-Trihete, Active Transport | 5,12,20-TriHETE [cytosol] + ATP [cytosol] + H2O [cytosol] -> ADP [cytosol] + H+ [cytosol] + Pi [cytosol] + 5,12,20-TriHETE [extracellular] | several | - | - | 7966417 Closed in the default model.
Transport of Leukotriene B5, Active Transport | ATP [cytosol] + H2O [cytosol] + leukotriene B5 [cytosol] -> ADP [cytosol] + H+ [cytosol] + Pi [cytosol] + leukotriene B5 [extracellular] | several | - | - | 7966417
Intracellular Transport of Cortisone | cortisone [endoplasmic reticulum] -> cortisone [cytosol] | several | - | - | 20649839, 16317684 Closed in the default model.
Extracellular Transport of Cortisone | cortisone [cytosol] <-> cortisone [extracellular] | several | - | - | 20649839, 16317684
Transport of Dodecanedioic Acid by FATP | ATP [cytosol] + H2O [cytosol] + Dodecanedioic Acid [cytosol] -> ADP [cytosol] + H+ [cytosol] + Pi [cytosol] + Dodecanedioic Acid [extracellular] | several | - | - | 24653705, 9831619, 5555776, 23104810 Closed in the default model.
Transport of Dodecanedioic Acid by Diffusion | Dodecanedioic Acid [cytosol] <-> Dodecanedioic Acid [extracellular] | several | - | - | -
Transport of N-Formimidoyl-L-Glutamate | N-formimino-L-glutamate [cytosol] -> N-formimino-L-glutamate [extracellular] | several | - | - | - Closed in the default model.
Transport of Galactitol | galactitol [cytosol] <-> galactitol [extracellular] | several | - | - | -
Transport of Glycerol-2-Phosphate | 2 H+ [cytosol] + Glycerol 2-Phosphate [cytosol] -> 2 H+ [extracellular] + Glycerol 2-Phosphate [extracellular] | several | - | - | - Closed in the default model.
Transport of Hexadecanediocacid by FATP | ATP [cytosol] + H2O [cytosol] + Hexadecanediocacid [cytosol] -> ADP [cytosol] + H+ [cytosol] + Pi [cytosol] + Hexadecanediocacid [extracellular] | several | - | - | 24653705, 9831619, 5555776, 23104810 Closed in the default model.
Transport of Hexadecanediocacid by Diffusion | Hexadecanediocacid [cytosol] <-> Hexadecanediocacid [extracellular] | several | - | - | 10331655, 11478366
Transport of Homogentisate | homogentisate [cytosol] <-> homogentisate [extracellular] | several | - | - | -
Transport of Homocitrulline | Homocitrulline [cytosol] <-> Homocitrulline [extracellular] | several | - | - | -
3- (3-Hydroxyphenyl)Propionate Transport via Proton Symport, Reversible into Caco 2 Cells | H+ [extracellular] + 3-(3-Hydroxy-Phenyl)Propionate [extracellular] <-> H+ [cytosol] + 3-(3-Hydroxy-Phenyl)Propionate [cytosol] | several | - | - | 15479001, 12663291, 12739169
Transport of Hexanoate, Peroxisome | hexanoyl-CoA [peroxisome] -> hexanoyl-CoA [cytosol] | several | - | - | - Closed in the default model.
MAR00169 | hexanoyl-CoA [cytosol] <-> hexanoyl-CoA [mitochondria] | several | - | DBI | -
Transport of Hexanoate, Cytosol | hexanoyl-CoA [cytosol] <-> hexanoyl-CoA [extracellular] | several | - | - | -
Transport of W-Carboxy Leukotriene B4, Active Transport | 20-COOH-LTB4 [cytosol] + ATP [cytosol] + H2O [cytosol] -> ADP [cytosol] + H+ [cytosol] + Pi [cytosol] + 20-COOH-LTB4 [extracellular] | several | - | - | 7966417 Closed in the default model.
Transport of W-Hydroxyl Leukotriene B4, Intracellular Transport | 20-OH-LTB4 [endoplasmic reticulum] + ATP [endoplasmic reticulum] + H2O [endoplasmic reticulum] -> 20-OH-LTB4 [cytosol] + ADP [endoplasmic reticulum] + H+ [endoplasmic reticulum] + Pi [endoplasmic reticulum] | several | - | - | 7966417 Closed in the default model.
Transport of W-Hydroxyl Leukotriene B4, Active Transport | 20-OH-LTB4 [cytosol] + ATP [cytosol] + H2O [cytosol] -> ADP [cytosol] + H+ [cytosol] + Pi [cytosol] + 20-OH-LTB4 [extracellular] | several | - | - | 7966417 Closed in the default model.
Transport of L-Pipecolic Acid by Sodium Symport, Extracellular | Na+ [cytosol] + L-pipecolate [cytosol] <-> Na+ [extracellular] + L-pipecolate [extracellular] | several | - | - | 7464982
Transport of L-Pipecolic Acid by Sodium Symport, Intracellular | Na+ [cytosol] + L-pipecolate [cytosol] <-> L-pipecolate [peroxisome] + Na+ [peroxisome] | several | - | - | 7464982
Transport of Lathosterol, Energy Dependant | ATP [cytosol] + H2O [cytosol] + lathosterol [cytosol] -> ADP [cytosol] + H+ [cytosol] + Pi [cytosol] + lathosterol [extracellular] | several | - | - | - Closed in the default model.
Transport of Lathosterol, Diffusion | lathosterol [cytosol] <-> lathosterol [extracellular] | several | - | - | -
Transport of (R)-Mevalonate | (R)-mevalonate [cytosol] <-> (R)-mevalonate [extracellular] | several | - | - | 3643925
Transport of N- (Omega)-Hydroxyarginine, Diffusion | N-(omega)-hydroxyarginine [cytosol] -> N-(omega)-hydroxyarginine [extracellular] | several | - | - | - Closed in the default model.
Transport of Phenylacetate by Diffusion | phenylacetate [cytosol] <-> phenylacetate [extracellular] | several | - | - | -
Transport of Erythro-5-Hydroxy-L-Lysinium, Diffusion | L-hydroxylysine [cytosol] <-> L-hydroxylysine [extracellular] | several | - | - | -
Transport of O-Phospho-L-Serine, Diffusion | 3-phosphoserine [cytosol] <-> 3-phosphoserine [extracellular] | several | - | - | -
Transport of L-Saccharopinate, Intracellular | saccharopine [cytosol] -> saccharopine [mitochondria] | several | - | - | - Closed in the default model.
Transport of L-Saccharopinate, Extracellular | saccharopine [cytosol] -> saccharopine [extracellular] | several | - | - | - Closed in the default model.
Transport of Sebacic Acid by Diffusion | Sebacicacid [cytosol] <-> Sebacicacid [extracellular] | several | - | - | 20086080, 16829065, 19801636, 10446294
Transport of Suberic Acid by Diffusion | Suberic Acid [cytosol] <-> Suberic Acid [extracellular] | several | - | - | 20086080, 16829065, 19801636, 10446294
Transport of Cis-5, 8-Tetradecadienoic Acid, Active Transport | ATP [cytosol] + H2O [cytosol] + Cia-5,8, Tetradecadienoic Acid [cytosol] -> ADP [cytosol] + H+ [cytosol] + Pi [cytosol] + Cia-5,8, Tetradecadienoic Acid [extracellular] | several | - | - | 24653705, 9831619, 5555776, 23104810 Closed in the default model.
Transport of Cis-5, 8-Tetradecadienoic Acid, Diffusion | Cia-5,8, Tetradecadienoic Acid [cytosol] -> Cia-5,8, Tetradecadienoic Acid [extracellular] | several | - | - | - Closed in the default model.
Transport of L-Threonate by Active Transport | ATP [cytosol] + H2O [cytosol] + threonate [cytosol] -> ADP [cytosol] + H+ [cytosol] + Pi [cytosol] + threonate [extracellular] | several | - | - | 10420182 Closed in the default model.
Transport of Urocanate | urocanate [cytosol] <-> urocanate [extracellular] | several | - | - | -
Transport of W-Hydroxyl Arachidonic Acid, Intracellular | 10-HETE [endoplasmic reticulum] + ATP [endoplasmic reticulum] + H2O [endoplasmic reticulum] -> 10-HETE [cytosol] + ADP [endoplasmic reticulum] + H+ [endoplasmic reticulum] + Pi [endoplasmic reticulum] | several | - | - | 24653705, 9831619, 5555776, 23104810 Closed in the default model.
Transport of Acetyl Isoleucine, Intracellular | Acetyl Isoleucine (Chemspider Id: 9964364) [mitochondria] -> Acetyl Isoleucine (Chemspider Id: 9964364) [cytosol] | several | - | - | - Closed in the default model.
Transport of Acetyl Isoleucine, Extracellular | Acetyl Isoleucine (Chemspider Id: 9964364) [cytosol] -> Acetyl Isoleucine (Chemspider Id: 9964364) [extracellular] | several | - | - | - Closed in the default model.
Transport of Acetyl Leucine, Intracellular | N-Acetylleucine [mitochondria] -> N-Acetylleucine [cytosol] | several | - | - | - Closed in the default model.
Transport of Acetyl Leucine, Extracellular | N-Acetylleucine [cytosol] -> N-Acetylleucine [extracellular] | several | - | - | - Closed in the default model.
Transport of Acetyl Homoserine, Intracellular | Acetylhomoserine [mitochondria] -> Acetylhomoserine [cytosol] | several | - | - | - Closed in the default model.
Transport of Acetyl Homoserine, Extracellular | Acetylhomoserine [cytosol] -> Acetylhomoserine [extracellular] | several | - | - | - Closed in the default model.
Transport of Phenylacetylglycine, Extracellular | Phenylacetylglycine_phacgly [cytosol] -> Phenylacetylglycine_phacgly [extracellular] | several | - | - | - Closed in the default model.
Transport of Estriol | ATP [cytosol] + estriol [cytosol] + H2O [cytosol] -> ADP [cytosol] + estriol [extracellular] + H+ [cytosol] + Pi [cytosol] | several | - | - | 19489700 Closed in the default model.
P-Cresol Uptake into the Liver | P-Cresol [extracellular] -> P-Cresol [cytosol] | several | - | - | 21343587
Transport of Trehalose, Reversible | trehalose [extracellular] -> trehalose [cytosol] | several | - | - | 12065209 Closed in the default model.
Transport of 16Alpha-Hydroxyestrone | 16alpha-hydroxyestrone [cytosol] <-> 16alpha-hydroxyestrone [extracellular] | several | - | - | 24870542
Transport of Maltotetraose, Reversible | maltotetraose [extracellular] <-> maltotetraose [cytosol] | several | - | - | 24870542
Transport of 6,7-Dihydrobiopterin | dihydrobiopterin [cytosol] <-> dihydrobiopterin [extracellular] | several | - | - | 24870542
Transport of AlaArgCys, Extracellular | H+ [extracellular] + Alanyl-Arginyl-Cysteine [extracellular] -> H+ [cytosol] + Alanyl-Arginyl-Cysteine [cytosol] | several | - | SLC15A1 or SLC15A2 | - Closed in the default model.
Transport of AlaArgGly, Extracellular | H+ [extracellular] + Alanyl-Arginyl-Glycine [extracellular] -> H+ [cytosol] + Alanyl-Arginyl-Glycine [cytosol] | several | - | SLC15A1 or SLC15A2 | - Closed in the default model.
Transport of AlaAsnLeu, Extracellular | H+ [extracellular] + Alanyl-Asparaginyl-Leucine [extracellular] -> H+ [cytosol] + Alanyl-Asparaginyl-Leucine [cytosol] | several | - | SLC15A1 or SLC15A2 | - Closed in the default model.
Transport of AlaGlyLys, Extracellular | H+ [extracellular] + Alanyl-Glycyl-Lysine [extracellular] -> H+ [cytosol] + Alanyl-Glycyl-Lysine [cytosol] | several | - | SLC15A1 or SLC15A2 | - Closed in the default model.
Transport of AlaHisAla, Extracellular | H+ [extracellular] + Alanyl-Histidyl-Alanine [extracellular] -> H+ [cytosol] + Alanyl-Histidyl-Alanine [cytosol] | several | - | SLC15A1 or SLC15A2 | - Closed in the default model.
Transport of AlaLysThr, Extracellular | H+ [extracellular] + Alanyl-Lysine-Threonine [extracellular] -> H+ [cytosol] + Alanyl-Lysine-Threonine [cytosol] | several | - | SLC15A1 or SLC15A2 | - Closed in the default model.
Transport of ArgAlaAla, Extracellular | H+ [extracellular] + Arginyl-Alanyl-Alanine [extracellular] -> H+ [cytosol] + Arginyl-Alanyl-Alanine [cytosol] | several | - | SLC15A1 or SLC15A2 | - Closed in the default model.
Transport of ArgAlaPhe, Extracellular | H+ [extracellular] + Arginyl-Alanine-Phenylalanine [extracellular] -> H+ [cytosol] + Arginyl-Alanine-Phenylalanine [cytosol] | several | - | SLC15A1 or SLC15A2 | - Closed in the default model.
Transport of ArgAlaThr, Extracellular | H+ [extracellular] + Arginyl-Alanyl-Threonine [extracellular] -> H+ [cytosol] + Arginyl-Alanyl-Threonine [cytosol] | several | - | SLC15A1 or SLC15A2 | - Closed in the default model.
Transport of ArgArg, Extracellular | H+ [extracellular] + Arginyl-Arginine [extracellular] -> H+ [cytosol] + Arginyl-Arginine [cytosol] | several | - | SLC15A1 or SLC15A2 | - Closed in the default model.
Transport of ArgArgLys, Extracellular | H+ [extracellular] + Arginyl-Arginyl-Lysine [extracellular] -> H+ [cytosol] + Arginyl-Arginyl-Lysine [cytosol] | several | - | SLC15A1 or SLC15A2 | - Closed in the default model.
Transport of ArgArgMet, Extracellular | H+ [extracellular] + Arginyl-Arginyl-Metheonine [extracellular] -> H+ [cytosol] + Arginyl-Arginyl-Metheonine [cytosol] | several | - | SLC15A1 or SLC15A2 | - Closed in the default model.
Transport of ArgCysGly, Extracellular | H+ [extracellular] + Arginyl-Cystinyl-Glycine [extracellular] -> H+ [cytosol] + Arginyl-Cystinyl-Glycine [cytosol] | several | - | SLC15A1 or SLC15A2 | - Closed in the default model.
Transport of ArgCysSer, Extracellular | H+ [extracellular] + Arginyl-Cystinyl-Serine [extracellular] -> H+ [cytosol] + Arginyl-Cystinyl-Serine [cytosol] | several | - | SLC15A1 or SLC15A2 | - Closed in the default model.
Transport of ArgGluGlu, Extracellular | H+ [extracellular] + Arginyl-Glutamyl-Glutamate [extracellular] <-> H+ [cytosol] + Arginyl-Glutamyl-Glutamate [cytosol] | several | - | SLC15A1 or SLC15A2 | -
Transport of ArgGluPro, Extracellular | H+ [extracellular] + Arginyl-Glutamyl-Proline [extracellular] -> H+ [cytosol] + Arginyl-Glutamyl-Proline [cytosol] | several | - | SLC15A1 or SLC15A2 | - Closed in the default model.
Transport of ArgGlyGly, Extracellular | H+ [extracellular] + Arginyl-Glycyl-Glycine [extracellular] -> H+ [cytosol] + Arginyl-Glycyl-Glycine [cytosol] | several | - | SLC15A1 or SLC15A2 | - Closed in the default model.
Transport of ArgHisThr, Extracellular | H+ [extracellular] + Arginyl-Histidyl-Threonine [extracellular] -> H+ [cytosol] + Arginyl-Histidyl-Threonine [cytosol] | several | - | SLC15A1 or SLC15A2 | - Closed in the default model.
Transport of ArgLeuPhe, Extracellular | H+ [extracellular] + Arginyl-Leucyl-Phenylalanine [extracellular] -> H+ [cytosol] + Arginyl-Leucyl-Phenylalanine [cytosol] | several | - | SLC15A1 or SLC15A2 | - Closed in the default model.
Transport of ArgLysAsp, Extracellular | H+ [extracellular] + Arginyl-Lysyl-Aspartate [extracellular] -> H+ [cytosol] + Arginyl-Lysyl-Aspartate [cytosol] | several | - | SLC15A1 or SLC15A2 | - Closed in the default model.
Transport of ArgPheArg, Extracellular | H+ [extracellular] + Arginyl-Phenylalanine-Arginine [extracellular] -> H+ [cytosol] + Arginyl-Phenylalanine-Arginine [cytosol] | several | - | SLC15A1 or SLC15A2 | - Closed in the default model.
Transport of ArgProMet, Extracellular | H+ [extracellular] + Arginyl-Prolyl-Methionine [extracellular] -> H+ [cytosol] + Arginyl-Prolyl-Methionine [cytosol] | several | - | SLC15A1 or SLC15A2 | - Closed in the default model.
Transport of ArgProThr, Extracellular | H+ [extracellular] + Arginyl-Prolyl-Threonine [extracellular] -> H+ [cytosol] + Arginyl-Prolyl-Threonine [cytosol] | several | - | SLC15A1 or SLC15A2 | - Closed in the default model.
Transport of ArgSerSer, Extracellular | H+ [extracellular] + Arginyl-Seryl-Serine [extracellular] -> H+ [cytosol] + Arginyl-Seryl-Serine [cytosol] | several | - | SLC15A1 or SLC15A2 | - Closed in the default model.
Transport of ArgtyrVal, Extracellular | H+ [extracellular] + Argtyrval [extracellular] -> H+ [cytosol] + Argtyrval [cytosol] | several | - | SLC15A1 or SLC15A2 | - Closed in the default model.
Transport of ArgValCys, Extracellular | H+ [extracellular] + Arginyl-Valyl-Cysteine [extracellular] -> H+ [cytosol] + Arginyl-Valyl-Cysteine [cytosol] | several | - | SLC15A1 or SLC15A2 | - Closed in the default model.
Transport of ArgValTrp, Extracellular | H+ [extracellular] + Arginyl-Valyl-Tryptophan [extracellular] -> H+ [cytosol] + Arginyl-Valyl-Tryptophan [cytosol] | several | - | SLC15A1 or SLC15A2 | - Closed in the default model.
Transport of AsnAsnArg, Extracellular | H+ [extracellular] + Asparaginyl-Asparaginyl-Arginine [extracellular] -> H+ [cytosol] + Asparaginyl-Asparaginyl-Arginine [cytosol] | several | - | SLC15A1 or SLC15A2 | - Closed in the default model.
Transport of AsnCysCys, Extracellular | H+ [extracellular] + Asparaginyl-Cysteinyl-Cysteine [extracellular] -> H+ [cytosol] + Asparaginyl-Cysteinyl-Cysteine [cytosol] | several | - | SLC15A1 or SLC15A2 | - Closed in the default model.
Transport of AsnMetPro, Extracellular | H+ [extracellular] + Asparaginyl-Methionyl-Proline [extracellular] -> H+ [cytosol] + Asparaginyl-Methionyl-Proline [cytosol] | several | - | SLC15A1 or SLC15A2 | - Closed in the default model.
Transport of AsnPheAsp, Extracellular | H+ [extracellular] + Asparaginyl-Phenylalanyl-Aspartate [extracellular] -> H+ [cytosol] + Asparaginyl-Phenylalanyl-Aspartate [cytosol] | several | - | SLC15A1 or SLC15A2 | - Closed in the default model.
Transport of AsnPheCys, Extracellular | H+ [extracellular] + Asparaginyl-Phenylalanyl-Cysteine [extracellular] -> H+ [cytosol] + Asparaginyl-Phenylalanyl-Cysteine [cytosol] | several | - | SLC15A1 or SLC15A2 | - Closed in the default model.
Transport of AsntyrGly, Extracellular | H+ [extracellular] + Asparaginyl-Tyrosyl-Glycine [extracellular] -> H+ [cytosol] + Asparaginyl-Tyrosyl-Glycine [cytosol] | several | - | SLC15A1 or SLC15A2 | - Closed in the default model.
Transport of AsntyrPhe, Extracellular | H+ [extracellular] + Asparaginyl-Tyrosyl-Phenylalanine [extracellular] -> H+ [cytosol] + Asparaginyl-Tyrosyl-Phenylalanine [cytosol] | several | - | SLC15A1 or SLC15A2 | - Closed in the default model.
Transport of AsntyrThr, Extracellular | H+ [extracellular] + Asparaginyl-Tyrosyl-Threonine [extracellular] -> H+ [cytosol] + Asparaginyl-Tyrosyl-Threonine [cytosol] | several | - | SLC15A1 or SLC15A2 | - Closed in the default model.
Transport of AspAlaArg, Extracellular | H+ [extracellular] + Asparaginyl-Alanyl-Arginine [extracellular] -> H+ [cytosol] + Asparaginyl-Alanyl-Arginine [cytosol] | several | - | SLC15A1 or SLC15A2 | - Closed in the default model.
Transport of AspAsnGlu, Extracellular | H+ [extracellular] + Aspartyl-Asparaginyl-Glutamate [extracellular] -> H+ [cytosol] + Aspartyl-Asparaginyl-Glutamate [cytosol] | several | - | SLC15A1 or SLC15A2 | - Closed in the default model.
Transport of AspGlu, Extracellular | H+ [extracellular] + Aspartyl-Glutamate [extracellular] -> H+ [cytosol] + Aspartyl-Glutamate [cytosol] | several | - | SLC15A1 or SLC15A2 | - Closed in the default model.
Transport of AspGluPro, Extracellular | H+ [extracellular] + Aspartyl-Glutamyl-Proline [extracellular] -> H+ [cytosol] + Aspartyl-Glutamyl-Proline [cytosol] | several | - | SLC15A1 or SLC15A2 | - Closed in the default model.
Transport of AspGluTrp, Extracellular | H+ [extracellular] + Aspartyl-Glutamyl-Tryptophan [extracellular] -> H+ [cytosol] + Aspartyl-Glutamyl-Tryptophan [cytosol] | several | - | SLC15A1 or SLC15A2 | - Closed in the default model.
Transport of AspHisCys, Extracellular | H+ [extracellular] + Aspartyl-Histidyl-Cysteine [extracellular] -> H+ [cytosol] + Aspartyl-Histidyl-Cysteine [cytosol] | several | - | SLC15A1 or SLC15A2 | - Closed in the default model.
Transport of AspHisPro, Extracellular | H+ [extracellular] + Aspartyl-Histidyl-Proline [extracellular] -> H+ [cytosol] + Aspartyl-Histidyl-Proline [cytosol] | several | - | SLC15A1 or SLC15A2 | - Closed in the default model.
Transport of AspLysGlu, Extracellular | H+ [extracellular] + Aspartyl-Lysyl-Glutamate [extracellular] -> H+ [cytosol] + Aspartyl-Lysyl-Glutamate [cytosol] | several | - | SLC15A1 or SLC15A2 | - Closed in the default model.
Transport of AspLysHis, Extracellular | H+ [extracellular] + Aspartyl-Lysyl-Histidine [extracellular] -> H+ [cytosol] + Aspartyl-Lysyl-Histidine [cytosol] | several | - | SLC15A1 or SLC15A2 | - Closed in the default model.
Transport of AspMetAsp, Extracellular | H+ [extracellular] + Aspartyl-Methionyl-Aspartate [extracellular] -> H+ [cytosol] + Aspartyl-Methionyl-Aspartate [cytosol] | several | - | SLC15A1 or SLC15A2 | - Closed in the default model.
Transport of AspProLys, Extracellular | H+ [extracellular] + Aspartyl-Prolyl-Lysine [extracellular] -> H+ [cytosol] + Aspartyl-Prolyl-Lysine [cytosol] | several | - | SLC15A1 or SLC15A2 | - Closed in the default model.
Transport of AspValAsn, Extracellular | H+ [extracellular] + Aspartyl-Valyl-Asparagine [extracellular] -> H+ [cytosol] + Aspartyl-Valyl-Asparagine [cytosol] | several | - | SLC15A1 or SLC15A2 | - Closed in the default model.
Transport of CysAsnMet, Extracellular | H+ [extracellular] + Cystyl-Asparaginyl-Methionine [extracellular] -> H+ [cytosol] + Cystyl-Asparaginyl-Methionine [cytosol] | several | - | SLC15A1 or SLC15A2 | - Closed in the default model.
Transport of CysAspPhe, Extracellular | H+ [extracellular] + Cystyl-Aspartyl-Phenylalanine [extracellular] -> H+ [cytosol] + Cystyl-Aspartyl-Phenylalanine [cytosol] | several | - | SLC15A1 or SLC15A2 | - Closed in the default model.
Transport of CysCys, Extracellular | H+ [extracellular] + Cystyl-Cysteine [extracellular] -> H+ [cytosol] + Cystyl-Cysteine [cytosol] | several | - | SLC15A1 or SLC15A2 | - Closed in the default model.
Transport of CysGlnMet, Extracellular | H+ [extracellular] + Cystyl-Glutaminyl-Methionine [extracellular] -> H+ [cytosol] + Cystyl-Glutaminyl-Methionine [cytosol] | several | - | SLC15A1 or SLC15A2 | - Closed in the default model.
Transport of CysGluHis, Extracellular | H+ [extracellular] + Cystyl-Glutamyl-Histidine [extracellular] -> H+ [cytosol] + Cystyl-Glutamyl-Histidine [cytosol] | several | - | SLC15A1 or SLC15A2 | - Closed in the default model.
Transport of CysGluTrp, Extracellular | H+ [extracellular] + Cystyl-Glutamyl-Tryptophan [extracellular] -> H+ [cytosol] + Cystyl-Glutamyl-Tryptophan [cytosol] | several | - | SLC15A1 or SLC15A2 | - Closed in the default model.
Transport of CysLeuThr, Extracellular | H+ [extracellular] + Cystyl-Leucyl-Threonine [extracellular] -> H+ [cytosol] + Cystyl-Leucyl-Threonine [cytosol] | several | - | SLC15A1 or SLC15A2 | - Closed in the default model.
Transport of CysSerMet, Extracellular | H+ [extracellular] + Cystyl-Seryl-Methionine [extracellular] -> H+ [cytosol] + Cystyl-Seryl-Methionine [cytosol] | several | - | SLC15A1 or SLC15A2 | - Closed in the default model.
Transport of CystyrAsn, Extracellular | H+ [extracellular] + Cystyl-Tyrosyl-Asparagine [extracellular] -> H+ [cytosol] + Cystyl-Tyrosyl-Asparagine [cytosol] | several | - | SLC15A1 or SLC15A2 | - Closed in the default model.
Transport of GlnAsnGln, Extracellular | H+ [extracellular] + Glutaminyl-Asparaginyl-Glutamine [extracellular] -> H+ [cytosol] + Glutaminyl-Asparaginyl-Glutamine [cytosol] | several | - | SLC15A1 or SLC15A2 | - Closed in the default model.
Transport of GlnHisHis, Extracellular | H+ [extracellular] + Glutaminyl-Histidyl-Histidine [extracellular] -> H+ [cytosol] + Glutaminyl-Histidyl-Histidine [cytosol] | several | - | SLC15A1 or SLC15A2 | - Closed in the default model.
Transport of GlnHisLys, Extracellular | H+ [extracellular] + Glutaminyl-Histidyl-Lysine [extracellular] -> H+ [cytosol] + Glutaminyl-Histidyl-Lysine [cytosol] | several | - | SLC15A1 or SLC15A2 | - Closed in the default model.
Transport of GlnLysLys, Extracellular | H+ [extracellular] + Glutaminyl-Lysyl-Lysine [extracellular] -> H+ [cytosol] + Glutaminyl-Lysyl-Lysine [cytosol] | several | - | SLC15A1 or SLC15A2 | - Closed in the default model.
Transport of GlnLysTrp, Extracellular | H+ [extracellular] + Glutaminyl-Lysyl-Tryptophan [extracellular] -> H+ [cytosol] + Glutaminyl-Lysyl-Tryptophan [cytosol] | several | - | SLC15A1 or SLC15A2 | - Closed in the default model.
Transport of GlnProGlu, Extracellular | H+ [extracellular] + Glutaminyl-Prolyl-Glutamate [extracellular] -> H+ [cytosol] + Glutaminyl-Prolyl-Glutamate [cytosol] | several | - | SLC15A1 or SLC15A2 | - Closed in the default model.
Transport of GlnTrpGlu, Extracellular | H+ [extracellular] + Glutaminyl-Tryptophanyl-Glutamate [extracellular] -> H+ [cytosol] + Glutaminyl-Tryptophanyl-Glutamate [cytosol] | several | - | SLC15A1 or SLC15A2 | - Closed in the default model.
Transport of GlntyrLeu, Extracellular | H+ [extracellular] + Glutaminyl-Tyrosyl-Leucine [extracellular] -> H+ [cytosol] + Glutaminyl-Tyrosyl-Leucine [cytosol] | several | - | SLC15A1 or SLC15A2 | - Closed in the default model.
Transport of GluArgLeu, Extracellular | H+ [extracellular] + Glutaminyl-Arginyl-Leucine [extracellular] -> H+ [cytosol] + Glutaminyl-Arginyl-Leucine [cytosol] | several | - | SLC15A1 or SLC15A2 | - Closed in the default model.
Transport of GluAsnLeu, Extracellular | H+ [extracellular] + Glutaminyl-Asparaginyl-Leucine [extracellular] -> H+ [cytosol] + Glutaminyl-Asparaginyl-Leucine [cytosol] | several | - | SLC15A1 or SLC15A2 | - Closed in the default model.
Transport of GluGlu, Extracellular | H+ [extracellular] + Glutamyl-Glutamate [extracellular] -> H+ [cytosol] + Glutamyl-Glutamate [cytosol] | several | - | SLC15A1 or SLC15A2 | - Closed in the default model.
Transport of GluIleLys, Extracellular | H+ [extracellular] + Glutamyl-Isoleucyl-Lysine [extracellular] -> H+ [cytosol] + Glutamyl-Isoleucyl-Lysine [cytosol] | several | - | SLC15A1 or SLC15A2 | - Closed in the default model.
Transport of GluLeu, Extracellular | H+ [extracellular] + Glutamyl-Leucine [extracellular] -> H+ [cytosol] + Glutamyl-Leucine [cytosol] | several | - | SLC15A1 or SLC15A2 | - Closed in the default model.
Transport of GluMet, Extracellular | H+ [extracellular] + Glutamyl-Methionine [extracellular] -> H+ [cytosol] + Glutamyl-Methionine [cytosol] | several | - | SLC15A1 or SLC15A2 | - Closed in the default model.
Transport of GluMetHis, Extracellular | H+ [extracellular] + Glutamyl-Methioninyl-Histidine [extracellular] -> H+ [cytosol] + Glutamyl-Methioninyl-Histidine [cytosol] | several | - | SLC15A1 or SLC15A2 | - Closed in the default model.
Transport of GluThr, Extracellular | H+ [extracellular] + Glutamyl-Threonine [extracellular] -> H+ [cytosol] + Glutamyl-Threonine [cytosol] | several | - | SLC15A1 or SLC15A2 | - Closed in the default model.
Transport of GluThrLys, Extracellular | H+ [extracellular] + Glutamyl-Threonyl-Lysine [extracellular] -> H+ [cytosol] + Glutamyl-Threonyl-Lysine [cytosol] | several | - | SLC15A1 or SLC15A2 | - Closed in the default model.
Transport of GluTrpAla, Extracellular | H+ [extracellular] + Glutamyl-Tryptophanyl-Alanine [extracellular] -> H+ [cytosol] + Glutamyl-Tryptophanyl-Alanine [cytosol] | several | - | SLC15A1 or SLC15A2 | - Closed in the default model.
Transport of GlyHisAsn, Extracellular | H+ [extracellular] + Glycyl-Histidyl-Asparagine [extracellular] -> H+ [cytosol] + Glycyl-Histidyl-Asparagine [cytosol] | several | - | SLC15A1 or SLC15A2 | - Closed in the default model.
Transport of GlyHisLys, Extracellular | H+ [extracellular] + Glycyl-Histidyl-Lysine [extracellular] -> H+ [cytosol] + Glycyl-Histidyl-Lysine [cytosol] | several | - | SLC15A1 or SLC15A2 | - Closed in the default model.
Transport of GlyLysCys, Extracellular | H+ [extracellular] + Glycyl-Lysyl-Cysteine [extracellular] -> H+ [cytosol] + Glycyl-Lysyl-Cysteine [cytosol] | several | - | SLC15A1 or SLC15A2 | - Closed in the default model.
Transport of GlyLysPhe, Extracellular | H+ [extracellular] + Glycyl-Lysyl-Phenylalanine [extracellular] -> H+ [cytosol] + Glycyl-Lysyl-Phenylalanine [cytosol] | several | - | SLC15A1 or SLC15A2 | - Closed in the default model.
Transport of GlytyrLys, Extracellular | H+ [extracellular] + Glycyl-Tyrosyl-Lysine [extracellular] -> H+ [cytosol] + Glycyl-Tyrosyl-Lysine [cytosol] | several | - | SLC15A1 or SLC15A2 | - Closed in the default model.
Transport of GlyValHis, Extracellular | H+ [extracellular] + Glycyl-Valyl-Histidine [extracellular] -> H+ [cytosol] + Glycyl-Valyl-Histidine [cytosol] | several | - | SLC15A1 or SLC15A2 | - Closed in the default model.
Transport of HisArgCys, Extracellular | H+ [extracellular] + Histidyl-Arginyl-Cysteine [extracellular] -> H+ [cytosol] + Histidyl-Arginyl-Cysteine [cytosol] | several | - | SLC15A1 or SLC15A2 | - Closed in the default model.
Transport of HisArgSer, Extracellular | H+ [extracellular] + Histidyl-Arginyl-Serine [extracellular] -> H+ [cytosol] + Histidyl-Arginyl-Serine [cytosol] | several | - | SLC15A1 or SLC15A2 | - Closed in the default model.
Transport of HisAsp, Extracellular | H+ [extracellular] + Histidyl-Aspartate [extracellular] -> H+ [cytosol] + Histidyl-Aspartate [cytosol] | several | - | SLC15A1 or SLC15A2 | - Closed in the default model.
Transport of HisCysCys, Extracellular | H+ [extracellular] + Histidyl-Cystyl-Cysteine [extracellular] -> H+ [cytosol] + Histidyl-Cystyl-Cysteine [cytosol] | several | - | SLC15A1 or SLC15A2 | - Closed in the default model.
Transport of HisGlnAla, Extracellular | H+ [extracellular] + Histidyl-Glutaminyl-Alanine [extracellular] -> H+ [cytosol] + Histidyl-Glutaminyl-Alanine [cytosol] | several | - | SLC15A1 or SLC15A2 | - Closed in the default model.
Transport of HisGlu, Extracellular | H+ [extracellular] + Histidyl-Glutamate [extracellular] -> H+ [cytosol] + Histidyl-Glutamate [cytosol] | several | - | SLC15A1 or SLC15A2 | - Closed in the default model.
Transport of HisGluGln, Extracellular | H+ [extracellular] + Histidyl-Glutamyl-Glutamine [extracellular] -> H+ [cytosol] + Histidyl-Glutamyl-Glutamine [cytosol] | several | - | SLC15A1 or SLC15A2 | - Closed in the default model.
Transport of HisGlyLys, Extracellular | H+ [extracellular] + Histidyl-Lysyl-Lysine [extracellular] -> H+ [cytosol] + Histidyl-Lysyl-Lysine [cytosol] | several | - | SLC15A1 or SLC15A2 | - Closed in the default model.
Transport of HisHisLys, Extracellular | H+ [extracellular] + Histidyl-Histidyl-Lysine [extracellular] -> H+ [cytosol] + Histidyl-Histidyl-Lysine [cytosol] | several | - | SLC15A1 or SLC15A2 | - Closed in the default model.
Transport of HisLysAla, Extracellular | H+ [extracellular] + Histidyl-Lysyl-Alanine [extracellular] -> H+ [cytosol] + Histidyl-Lysyl-Alanine [cytosol] | several | - | SLC15A1 or SLC15A2 | - Closed in the default model.
Transport of HisLysGlu, Extracellular | H+ [extracellular] + Histidyl-Lysyl-Glutamate [extracellular] -> H+ [cytosol] + Histidyl-Lysyl-Glutamate [cytosol] | several | - | SLC15A1 or SLC15A2 | - Closed in the default model.
Transport of HisLysIle, Extracellular | H+ [extracellular] + Histidyl-Lysyl-Isoleucine [extracellular] -> H+ [cytosol] + Histidyl-Lysyl-Isoleucine [cytosol] | several | - | SLC15A1 or SLC15A2 | - Closed in the default model.
Transport of HisLysThr, Extracellular | H+ [extracellular] + Histidyl-Lysyl-Threonine [extracellular] -> H+ [cytosol] + Histidyl-Lysyl-Threonine [cytosol] | several | - | SLC15A1 or SLC15A2 | - Closed in the default model.
Transport of HisLysVal, Extracellular | H+ [extracellular] + Histidyl-Lysyl-Valine [extracellular] -> H+ [cytosol] + Histidyl-Lysyl-Valine [cytosol] | several | - | SLC15A1 or SLC15A2 | - Closed in the default model.
Transport of HisMet, Extracellular | H+ [extracellular] + Histidyl-Methionine [extracellular] -> H+ [cytosol] + Histidyl-Methionine [cytosol] | several | - | SLC15A1 or SLC15A2 | - Closed in the default model.
Transport of HisMetGln, Extracellular | H+ [extracellular] + Histidyl-Methionyl-Glutamine [extracellular] -> H+ [cytosol] + Histidyl-Methionyl-Glutamine [cytosol] | several | - | SLC15A1 or SLC15A2 | - Closed in the default model.
Transport of HisPheArg, Extracellular | H+ [extracellular] + Histidyl-Phenylalanyl-Arginine [extracellular] -> H+ [cytosol] + Histidyl-Phenylalanyl-Arginine [cytosol] | several | - | SLC15A1 or SLC15A2 | - Closed in the default model.
Transport of HisProLys, Extracellular | H+ [extracellular] + Histidyl-Prolyl-Lysine [extracellular] -> H+ [cytosol] + Histidyl-Prolyl-Lysine [cytosol] | several | - | SLC15A1 or SLC15A2 | - Closed in the default model.
Transport of HisTrpHis, Extracellular | H+ [extracellular] + Histidyl-Tryptophanyl-Histidine [extracellular] -> H+ [cytosol] + Histidyl-Tryptophanyl-Histidine [cytosol] | several | - | SLC15A1 or SLC15A2 | - Closed in the default model.
Transport of IleArgIle, Extracellular | H+ [extracellular] + Isoleucyl-Arginyl-Isoleucine [extracellular] -> H+ [cytosol] + Isoleucyl-Arginyl-Isoleucine [cytosol] | several | - | SLC15A1 or SLC15A2 | - Closed in the default model.
Transport of IleAsnHis, Extracellular | H+ [extracellular] + Isoleucyl-Asparaginyl-Histidine [extracellular] -> H+ [cytosol] + Isoleucyl-Asparaginyl-Histidine [cytosol] | several | - | SLC15A1 or SLC15A2 | - Closed in the default model.
Transport of IleAsp, Extracellular | H+ [extracellular] + Isolecyl-Aspartate [extracellular] -> H+ [cytosol] + Isolecyl-Aspartate [cytosol] | several | - | SLC15A1 or SLC15A2 | - Closed in the default model.
Transport of IleGlnGlu, Extracellular | H+ [extracellular] + Isolecyl-Glutaminyl-Glutamate [extracellular] -> H+ [cytosol] + Isolecyl-Glutaminyl-Glutamate [cytosol] | several | - | SLC15A1 or SLC15A2 | - Closed in the default model.
Transport of IleGlyArg, Extracellular | H+ [extracellular] + Isolecyl-Glycyl-Arginine [extracellular] -> H+ [cytosol] + Isolecyl-Glycyl-Arginine [cytosol] | several | - | SLC15A1 or SLC15A2 | - Closed in the default model.
Transport of IleProLys, Extracellular | H+ [extracellular] + Isolecyl-Prolyl-Lysine [extracellular] -> H+ [cytosol] + Isolecyl-Prolyl-Lysine [cytosol] | several | - | SLC15A1 or SLC15A2 | - Closed in the default model.
Transport of IleSerArg, Extracellular | H+ [extracellular] + Isolecyl-Seryl-Arginine [extracellular] -> H+ [cytosol] + Isolecyl-Seryl-Arginine [cytosol] | several | - | SLC15A1 or SLC15A2 | - Closed in the default model.
Transport of IleTrptyr, Extracellular | H+ [extracellular] + Isolecyl-Tryptophanyl-Tyrosine [extracellular] -> H+ [cytosol] + Isolecyl-Tryptophanyl-Tyrosine [cytosol] | several | - | SLC15A1 or SLC15A2 | - Closed in the default model.
Transport of LeuAlaArg, Extracellular | H+ [extracellular] + Leucyl-Alanyl-Arginine [extracellular] -> H+ [cytosol] + Leucyl-Alanyl-Arginine [cytosol] | several | - | SLC15A1 or SLC15A2 | - Closed in the default model.
Transport of LeuAsnAsp, Extracellular | H+ [extracellular] + Leucyl-Asparaginyl-Aspartate [extracellular] -> H+ [cytosol] + Leucyl-Asparaginyl-Aspartate [cytosol] | several | - | SLC15A1 or SLC15A2 | - Closed in the default model.
Transport of LeuAspLys, Extracellular | H+ [extracellular] + Leucyl-Aspartyl-Lysine [extracellular] -> H+ [cytosol] + Leucyl-Aspartyl-Lysine [cytosol] | several | - | SLC15A1 or SLC15A2 | - Closed in the default model.
Transport of LeuLeuTrp, Extracellular | H+ [extracellular] + Leucyl-Leucyl-Tryptophan [extracellular] -> H+ [cytosol] + Leucyl-Leucyl-Tryptophan [cytosol] | several | - | SLC15A1 or SLC15A2 | - Closed in the default model.
Transport of LeuPro, Extracellular | H+ [extracellular] + Leucyl-Proline [extracellular] -> H+ [cytosol] + Leucyl-Proline [cytosol] | several | - | SLC15A1 or SLC15A2 | - Closed in the default model.

Subsystem: Transport reactions